Lactobacillus plantarum strain Nizo2802 (Tjmoutinho/Lactobacillus): Sphingolipid metabolism
Organism: Lactiplantibacillus plantarum
4 reactions and 4 genes.
The model file names no subsystems; reactions are grouped by the subsystem or pathway that their identifiers have in BiGG, VMH, KEGG or MetaCyc, so a group may be only a fragment of its pathway.

- H2O + LacCer <=> Galactose + Glucocerebroside in the cytosol. beta-D-Galactosyl-1,4-beta-D-glucosylceramide galactohydrolase (EC 3.2.1.23), encoded by 1590_._214_._peg_._2677 or 1590_._214_._peg_._2909.
- H2O + LacCer <=> beta D-Galactose + Glucocerebroside in the cytosol. beta-D-Galactosyl-1,4-beta-D-glucosylceramide galactohydrolase (EC 3.2.1.23), encoded by 1590_._214_._peg_._2677 or 1590_._214_._peg_._2909.
- H2O + Sphingomyelin <=> H+ + Ceramide + Phosphocholine in the cytosol. Sphingomyelin cholinephosphohydrolase (EC 3.1.4.12), encoded by 1590_._214_._peg_._583.
- CDPcholine + Sphingoid <=> CMP + H+ + Sphingosyl-phosphocholine in the cytosol. CDPcholine:sphingosine cholinephosphotransferase (EC 2.7.8.10), encoded by 1590_._214_._peg_._1253.